Inositol phosphate metabolism in Mycobacterium abscessus 5S 0708
Subsystem of AGORA2 Mycobacterium abscessus 5S 0708, a genome-scale metabolic model of Mycobacterium abscessus 5S 0708, version 2.01. It holds 4 reactions and 2 genes.
Reactions are grouped by the subsystem they have in other AGORA2 strains.

1. Myo-inositol-1-phosphate isomerase, EC 5.5.1.4
   1D-myo-inositol 1-phosphate(2-) <=> D-Glucose 6-phosphate  (cytoplasm)
   Genes: HJ89_RS05440

2. Myo-Inositol 1-Phosphatase, EC 3.1.3.25
   Water + 1D-myo-inositol 1-phosphate(2-) => myo-inositol + hydrogenphosphate  (cytoplasm)
   Genes: HJ89_RS00590

3. Myo-Inositol 3-Phosphatase, EC 3.1.3.25
   Water + 1D-myo-inositol 3-phosphate(2-) => myo-inositol + hydrogenphosphate  (cytoplasm)
   Genes: HJ89_RS00590

4. Myo-Inositol 4-Phosphatase, EC 3.1.3.25
   Water + 1D-myo-inositol 4-phosphate(2-) => myo-inositol + hydrogenphosphate  (cytoplasm)
   Genes: HJ89_RS00590

Genes: HJ89_RS05440, HJ89_RS00590